Thiamine metabolism in Streptococcus agalactiae BSU260
Subsystem of AGORA2 Streptococcus agalactiae BSU260, a genome-scale metabolic model of Streptococcus agalactiae BSU260, version 2.01. It holds 10 reactions and 17 genes.

1. tRNA uracil 4-sulfurtransferase (THII)
   Adenylyl-[ThiS protein] + S-sulfanylcysteine-[IscS protein] + Nicotinamide adenine dinucleotide phosphate - reduced <-> AMP + HS-[IscS protein] + Nicotinamide adenine dinucleotide phosphate + Thiocarboxy-[ThiS protein]  (cytosol)
   Genes: 1105231.3.2138_21.peg

2. thiazole phosphate synthesis (THZPSN)
   ATP + L-cysteine + 1-deoxy-D-xylulose 5-phosphate + L-tyrosine -> 4-Hydroxy-benzyl alcohol + 4-Methyl-5-(2-phosphoethyl)-thiazole + L-alanine + AMP + Carbon dioxide + Water + proton + Diphosphate  (cytosol)
   Genes: unknown genes and (WP_000639603.1 or WP_000173346.1 or SAG0100_RS117725 or WP_000863502.1) and unknown genes
   MetaNetX MNXR69971

3. thiamine-phosphate diphosphorylase (TMPPP), EC 2.5.1.3
   2-Methyl-4-amino-5-hydroxymethylpyrimidine diphosphate + 4-Methyl-5-(2-phosphoethyl)-thiazole + proton -> Diphosphate + Thiamin monophosphate  (cytosol)
   Genes: SAG0100_RS114410
   MetaNetX MNXR55960

4. thiamine-phosphate kinase (TMPK), EC 2.7.4.16
   ATP + Thiamin monophosphate -> ADP + Thiamine diphosphate  (cytosol)
   Genes: WP_000241520.1 or SAG0100_RS121880

5. Thiamine-phosphate diphosphorylase (TMPPP_1)
   2-Methyl-4-amino-5-hydroxymethylpyrimidine diphosphate + 4-Methyl-5-[2-(phosphonooxy)ethyl]-1,3-thiazole-2-carboxylate + 2 proton <-> Carbon dioxide + Diphosphate + Thiamin monophosphate  (cytosol)
   Genes: 1105231.3.1596_5.peg

6. Thiamin Pyrophosphokinase (Ec 2.7.6.2) (TMDPK)
   ATP + Thiamin -> AMP + proton + Thiamine diphosphate  (cytosol)
   Genes: SAG0100_RS115885
   KEGG R00619; MetaNetX MNXR104886

7. thiaminase (TMN), EC 3.5.99.2
   Water + Thiamin -> 4-Amino-5-hydroxymethyl-2-methylpyrimidine + 4-Methyl-5-(2-hydroxyethyl)-thiazole + proton  (cytosol)
   Genes: SAG0100_RS0111435 or (SAG0100_RS114605 or WP_001263956.1)
   MetaNetX MNXR5106

8. hydroxymethylpyrimidine kinase (ATP) (HMPK1), EC 2.7.1.49
   4-Amino-5-hydroxymethyl-2-methylpyrimidine + ATP -> 4-Amino-2-methyl-5-phosphomethylpyrimidine + ADP + proton  (cytosol)
   Genes: SAG0100_RS114420
   MetaNetX MNXR2985

9. phosphomethylpyrimidine kinase (PMPK), EC 2.7.4.7
   4-Amino-2-methyl-5-phosphomethylpyrimidine + ATP -> 2-Methyl-4-amino-5-hydroxymethylpyrimidine diphosphate + ADP  (cytosol)
   Genes: 1105231.3.1594_18.peg
   MetaNetX MNXR69768

10. hydroxyethylthiazole kinase (HETZK), EC 2.7.1.50
   4-Methyl-5-(2-hydroxyethyl)-thiazole + ATP -> 4-Methyl-5-(2-phosphoethyl)-thiazole + ADP + proton  (cytosol)
   Genes: WP_000280427.1 or SAG0100_RS114415
   MetaNetX MNXR2946